A KEGG organism pathway
Organism: Bacillus sp. LM 4-2 (Prokaryotes > Bacteria > Bacilli > Bacillus)
Projected from a reference pathway through KEGG orthologs, so not all of it need apply to this organism.

Reaction sequence 1:
1) Acetyl-[acyl-carrier protein] + Malonyl-[acyl-carrier protein] => Acetoacetyl-[acp]. Acetyl-[acyl-carrier protein] + Malonyl-[acyl-carrier protein] <=> Acetoacetyl-[acp] + CO2 + Acyl-carrier protein (R04355, EC 2.3.1.179). Catalysed by 3-oxoacyl-[acyl-carrier-protein] synthase II: BsLM_1185.
2) Acetoacetyl-[acp] <=> (3R)-3-Hydroxybutanoyl-[acyl-carrier protein]. (3R)-3-Hydroxybutanoyl-[acyl-carrier protein] + NADP+ <=> Acetoacetyl-[acp] + NADPH + H+ (R04533, EC 1.1.1.100). Catalysed by 3-oxoacyl-[acyl-carrier protein] reductase: BsLM_3293, BsLM_3369, BsLM_1784, BsLM_1688, BsLM_2925, BsLM_1257.
3) (3R)-3-Hydroxybutanoyl-[acyl-carrier protein] <=> But-2-enoyl-[acyl-carrier protein]. (3R)-3-Hydroxybutanoyl-[acyl-carrier protein] <=> But-2-enoyl-[acyl-carrier protein] + H2O (R04428, EC 4.2.1.59). Catalysed by 3-hydroxyacyl-[acyl-carrier-protein] dehydratase: BsLM_3659, BsLM_0425.
4) But-2-enoyl-[acyl-carrier protein] <=> Butyryl-[acp]. Butyryl-[acp] + NAD+ <=> But-2-enoyl-[acyl-carrier protein] + NADH + H+ (R04429, EC 1.3.1.9). Catalysed by enoyl-[acyl-carrier protein] reductase I: BsLM_1226. Alternatively: Butyryl-[acp] + NADP+ <=> But-2-enoyl-[acyl-carrier protein] + NADPH + H+ (R04430, EC 1.3.1.10, 1.3.1.104). Catalysed by enoyl-[acyl-carrier protein] reductase I: BsLM_1226; enoyl-[acyl-carrier protein] reductase III: BsLM_0900.
5) Butyryl-[acp] + Malonyl-[acyl-carrier protein] => 3-Oxohexanoyl-[acp]. Butyryl-[acp] + Malonyl-[acyl-carrier protein] <=> 3-Oxohexanoyl-[acp] + CO2 + Acyl-carrier protein (R04952, EC 2.3.1.179). Catalysed by 3-oxoacyl-[acyl-carrier-protein] synthase II: BsLM_1185.
6) 3-Oxohexanoyl-[acp] <=> (3R)-3-Hydroxyhexanoyl-[acyl-carrier protein]. (3R)-3-Hydroxyhexanoyl-[acyl-carrier protein] + NADP+ <=> 3-Oxohexanoyl-[acp] + NADPH + H+ (R04953, EC 1.1.1.100). Catalysed by 3-oxoacyl-[acyl-carrier protein] reductase: BsLM_3293, BsLM_3369, BsLM_1784, BsLM_1688, BsLM_2925, BsLM_1257.
7) (3R)-3-Hydroxyhexanoyl-[acyl-carrier protein] <=> trans-Hex-2-enoyl-[acp]. (3R)-3-Hydroxyhexanoyl-[acyl-carrier protein] <=> trans-Hex-2-enoyl-[acp] + H2O (R04954, EC 4.2.1.59). Catalysed by 3-hydroxyacyl-[acyl-carrier-protein] dehydratase: BsLM_3659, BsLM_0425.
8) trans-Hex-2-enoyl-[acp] <=> Hexanoyl-[acp]. Hexanoyl-[acp] + NAD+ <=> trans-Hex-2-enoyl-[acp] + NADH + H+ (R04955, EC 1.3.1.9). Catalysed by enoyl-[acyl-carrier protein] reductase I: BsLM_1226. Alternatively: Hexanoyl-[acp] + NADP+ <=> trans-Hex-2-enoyl-[acp] + NADPH + H+ (R04956, EC 1.3.1.10, 1.3.1.104). Catalysed by enoyl-[acyl-carrier protein] reductase I: BsLM_1226; enoyl-[acyl-carrier protein] reductase III: BsLM_0900.
9) Hexanoyl-[acp] + Malonyl-[acyl-carrier protein] => 3-Oxooctanoyl-[acp]. Hexanoyl-[acp] + Malonyl-[acyl-carrier protein] <=> 3-Oxooctanoyl-[acp] + CO2 + Acyl-carrier protein (R04957, EC 2.3.1.179). Catalysed by 3-oxoacyl-[acyl-carrier-protein] synthase II: BsLM_1185.
10) 3-Oxooctanoyl-[acp] <=> (3R)-3-Hydroxyoctanoyl-[acyl-carrier protein]. (3R)-3-Hydroxyoctanoyl-[acyl-carrier protein] + NADP+ <=> 3-Oxooctanoyl-[acp] + NADPH + H+ (R04536, EC 1.1.1.100). Catalysed by 3-oxoacyl-[acyl-carrier protein] reductase: BsLM_3293, BsLM_3369, BsLM_1784, BsLM_1688, BsLM_2925, BsLM_1257.
11) (3R)-3-Hydroxyoctanoyl-[acyl-carrier protein] <=> trans-Oct-2-enoyl-[acp]. (3R)-3-Hydroxyoctanoyl-[acyl-carrier protein] <=> trans-Oct-2-enoyl-[acp] + H2O (R04537, EC 4.2.1.59). Catalysed by 3-hydroxyacyl-[acyl-carrier-protein] dehydratase: BsLM_3659, BsLM_0425.
12) trans-Oct-2-enoyl-[acp] <=> Octanoyl-[acp]. Octanoyl-[acp] + NAD+ <=> trans-Oct-2-enoyl-[acp] + NADH + H+ (R04958, EC 1.3.1.9). Catalysed by enoyl-[acyl-carrier protein] reductase I: BsLM_1226. Alternatively: Octanoyl-[acp] + NADP+ <=> trans-Oct-2-enoyl-[acp] + NADPH + H+ (R04959, EC 1.3.1.10, 1.3.1.104). Catalysed by enoyl-[acyl-carrier protein] reductase I: BsLM_1226; enoyl-[acyl-carrier protein] reductase III: BsLM_0900.
13) Octanoyl-[acp] + Malonyl-[acyl-carrier protein] => 3-Oxodecanoyl-[acp]. Octanoyl-[acp] + Malonyl-[acyl-carrier protein] <=> 3-Oxodecanoyl-[acp] + CO2 + Acyl-carrier protein (R04960, EC 2.3.1.179). Catalysed by 3-oxoacyl-[acyl-carrier-protein] synthase II: BsLM_1185.
14) 3-Oxodecanoyl-[acp] <=> (3R)-3-Hydroxydecanoyl-[acyl-carrier protein]. (3R)-3-Hydroxydecanoyl-[acyl-carrier protein] + NADP+ <=> 3-Oxodecanoyl-[acp] + NADPH (R04534, EC 1.1.1.100). Catalysed by 3-oxoacyl-[acyl-carrier protein] reductase: BsLM_3293, BsLM_3369, BsLM_1784, BsLM_1688, BsLM_2925, BsLM_1257.
15) (3R)-3-Hydroxydecanoyl-[acyl-carrier protein] <=> trans-Dec-2-enoyl-[acp]. (3R)-3-Hydroxydecanoyl-[acyl-carrier protein] <=> trans-Dec-2-enoyl-[acp] + H2O (R04535, EC 4.2.1.59). Catalysed by 3-hydroxyacyl-[acyl-carrier-protein] dehydratase: BsLM_3659, BsLM_0425.
16) trans-Dec-2-enoyl-[acp] <=> Decanoyl-[acp]. Decanoyl-[acp] + NAD+ <=> trans-Dec-2-enoyl-[acp] + NADH + H+ (R04961, EC 1.3.1.9). Catalysed by enoyl-[acyl-carrier protein] reductase I: BsLM_1226. Alternatively: Decanoyl-[acp] + NADP+ <=> trans-Dec-2-enoyl-[acp] + NADPH + H+ (R04962, EC 1.3.1.10, 1.3.1.104). Catalysed by enoyl-[acyl-carrier protein] reductase I: BsLM_1226; enoyl-[acyl-carrier protein] reductase III: BsLM_0900.
17) Decanoyl-[acp] + Malonyl-[acyl-carrier protein] => 3-Oxododecanoyl-[acp]. Decanoyl-[acp] + Malonyl-[acyl-carrier protein] <=> 3-Oxododecanoyl-[acp] + CO2 + Acyl-carrier protein (R04963, EC 2.3.1.179). Catalysed by 3-oxoacyl-[acyl-carrier-protein] synthase II: BsLM_1185.
18) 3-Oxododecanoyl-[acp] <=> (3R)-3-Hydroxydodecanoyl-[acyl-carrier protein]. (3R)-3-Hydroxydodecanoyl-[acyl-carrier protein] + NADP+ <=> 3-Oxododecanoyl-[acp] + NADPH + H+ (R04964, EC 1.1.1.100). Catalysed by 3-oxoacyl-[acyl-carrier protein] reductase: BsLM_3293, BsLM_3369, BsLM_1784, BsLM_1688, BsLM_2925, BsLM_1257.
19) (3R)-3-Hydroxydodecanoyl-[acyl-carrier protein] <=> trans-Dodec-2-enoyl-[acp]. (3R)-3-Hydroxydodecanoyl-[acyl-carrier protein] <=> trans-Dodec-2-enoyl-[acp] + H2O (R04965, EC 4.2.1.59). Catalysed by 3-hydroxyacyl-[acyl-carrier-protein] dehydratase: BsLM_3659, BsLM_0425.
20) trans-Dodec-2-enoyl-[acp] <=> Dodecanoyl-[acyl-carrier protein]. Dodecanoyl-[acyl-carrier protein] + NAD+ <=> trans-Dodec-2-enoyl-[acp] + NADH + H+ (R04724, EC 1.3.1.9). Catalysed by enoyl-[acyl-carrier protein] reductase I: BsLM_1226. Alternatively: Dodecanoyl-[acyl-carrier protein] + NADP+ <=> trans-Dodec-2-enoyl-[acp] + NADPH + H+ (R04725, EC 1.3.1.10, 1.3.1.104). Catalysed by enoyl-[acyl-carrier protein] reductase I: BsLM_1226; enoyl-[acyl-carrier protein] reductase III: BsLM_0900.
21) Dodecanoyl-[acyl-carrier protein] + Malonyl-[acyl-carrier protein] => 3-Oxotetradecanoyl-[acp]. Dodecanoyl-[acyl-carrier protein] + Malonyl-[acyl-carrier protein] <=> 3-Oxotetradecanoyl-[acp] + CO2 + Acyl-carrier protein (R04726, EC 2.3.1.179). Catalysed by 3-oxoacyl-[acyl-carrier-protein] synthase II: BsLM_1185.
22) 3-Oxotetradecanoyl-[acp] <=> (3R)-3-Hydroxytetradecanoyl-[acyl-carrier protein]. (3R)-3-Hydroxytetradecanoyl-[acyl-carrier protein] + NADP+ <=> 3-Oxotetradecanoyl-[acp] + NADPH + H+ (R04566, EC 1.1.1.100). Catalysed by 3-oxoacyl-[acyl-carrier protein] reductase: BsLM_3293, BsLM_3369, BsLM_1784, BsLM_1688, BsLM_2925, BsLM_1257.
23) (3R)-3-Hydroxytetradecanoyl-[acyl-carrier protein] <=> trans-Tetradec-2-enoyl-[acp]. (3R)-3-Hydroxytetradecanoyl-[acyl-carrier protein] <=> trans-Tetradec-2-enoyl-[acp] + H2O (R04568, EC 4.2.1.59). Catalysed by 3-hydroxyacyl-[acyl-carrier-protein] dehydratase: BsLM_3659, BsLM_0425.
24) trans-Tetradec-2-enoyl-[acp] <=> Tetradecanoyl-[acp]. Tetradecanoyl-[acp] + NAD+ <=> trans-Tetradec-2-enoyl-[acp] + NADH + H+ (R04966, EC 1.3.1.9). Catalysed by enoyl-[acyl-carrier protein] reductase I: BsLM_1226. Alternatively: Tetradecanoyl-[acp] + NADP+ <=> trans-Tetradec-2-enoyl-[acp] + NADPH + H+ (R04967, EC 1.3.1.10, 1.3.1.104). Catalysed by enoyl-[acyl-carrier protein] reductase I: BsLM_1226; enoyl-[acyl-carrier protein] reductase III: BsLM_0900.
25) Tetradecanoyl-[acp] + Malonyl-[acyl-carrier protein] => 3-Oxohexadecanoyl-[acp]. Tetradecanoyl-[acp] + Malonyl-[acyl-carrier protein] <=> 3-Oxohexadecanoyl-[acp] + CO2 + Acyl-carrier protein (R04968, EC 2.3.1.179). Catalysed by 3-oxoacyl-[acyl-carrier-protein] synthase II: BsLM_1185.
26) 3-Oxohexadecanoyl-[acp] <=> (3R)-3-Hydroxypalmitoyl-[acyl-carrier protein]. (3R)-3-Hydroxypalmitoyl-[acyl-carrier protein] + NADP+ <=> 3-Oxohexadecanoyl-[acp] + NADPH + H+ (R04543, EC 1.1.1.100). Catalysed by 3-oxoacyl-[acyl-carrier protein] reductase: BsLM_3293, BsLM_3369, BsLM_1784, BsLM_1688, BsLM_2925, BsLM_1257.
27) (3R)-3-Hydroxypalmitoyl-[acyl-carrier protein] <=> trans-Hexadec-2-enoyl-[acp]. (3R)-3-Hydroxypalmitoyl-[acyl-carrier protein] <=> trans-Hexadec-2-enoyl-[acp] + H2O (R04544, EC 4.2.1.59). Catalysed by 3-hydroxyacyl-[acyl-carrier-protein] dehydratase: BsLM_3659, BsLM_0425.
28) trans-Hexadec-2-enoyl-[acp] <=> Hexadecanoyl-[acp]. Hexadecanoyl-[acp] + NAD+ <=> trans-Hexadec-2-enoyl-[acp] + NADH + H+ (R04969, EC 1.3.1.9). Catalysed by enoyl-[acyl-carrier protein] reductase I: BsLM_1226. Alternatively: Hexadecanoyl-[acp] + NADP+ <=> trans-Hexadec-2-enoyl-[acp] + NADPH + H+ (R04970, EC 1.3.1.10, 1.3.1.104). Catalysed by enoyl-[acyl-carrier protein] reductase I: BsLM_1226; enoyl-[acyl-carrier protein] reductase III: BsLM_0900.

Reaction sequence 2 (genes listed for only part of it):
1) Acetyl-CoA <=> Malonyl-CoA. ATP + Acetyl-CoA + HCO3- <=> ADP + Orthophosphate + Malonyl-CoA (R00742, EC 6.4.1.2). Catalysed by acetyl-CoA carboxylase, biotin carboxylase subunit: BsLM_2390, BsLM_1935; acetyl-CoA carboxylase carboxyl transferase subunit alpha: BsLM_2900; acetyl-CoA carboxylase carboxyl transferase subunit beta: BsLM_2901; acetyl-CoA carboxylase biotin carboxyl carrier protein: BsLM_2391, BsLM_1934.
2) Malonyl-CoA => Malonyl-[acyl-carrier protein]. Malonyl-CoA + Acyl-carrier protein <=> CoA + Malonyl-[acyl-carrier protein] (R01626, EC 2.3.1.39). Catalysed by [acyl-carrier-protein] S-malonyltransferase: BsLM_1687.
3) From the substrate of step 1: Acetyl-CoA => Acetyl-[acyl-carrier protein]. Reaction R01624. No gene is listed for this step.
4) Acetyl-[acyl-carrier protein] + Malonyl-[acyl-carrier protein] => Acetoacetyl-[acp]. Reaction R04355 (BsLM_1185), as in step 1 of reaction sequence 1.
- Alternative to steps 3-4: Acetyl-CoA + Malonyl-[acyl-carrier protein] => Acetoacetyl-[acp]. Acetyl-CoA + Malonyl-[acyl-carrier protein] <=> Acetoacetyl-[acp] + CoA + CO2 (R10707, EC 2.3.1.180). Catalysed by 3-oxoacyl-[acyl-carrier-protein] synthase III: BsLM_1059, BsLM_1184.

Further reactions:
- Hexadecanoic acid => Palmitoyl-CoA. ATP + Hexadecanoic acid + CoA <=> AMP + Palmitoyl-CoA + Diphosphate (R01280, EC 6.2.1.3). Catalysed by long-chain-fatty-acid---CoA ligase: BsLM_1069, BsLM_2835.
- Acyl-[acyl-carrier protein] + Malonyl-[acyl-carrier protein] => 3-Oxoacyl-[acyl-carrier protein]. Acyl-[acyl-carrier protein] + Malonyl-[acyl-carrier protein] <=> 3-Oxoacyl-[acyl-carrier protein] + CO2 + Acyl-carrier protein (R02768, EC 2.3.1.179). Catalysed by 3-oxoacyl-[acyl-carrier-protein] synthase II: BsLM_1185.
- 3-Oxoacyl-[acyl-carrier protein] <=> (3R)-3-Hydroxyacyl-[acyl-carrier protein]. (3R)-3-Hydroxyacyl-[acyl-carrier protein] + NADP+ <=> 3-Oxoacyl-[acyl-carrier protein] + NADPH + H+ (R02767, EC 1.1.1.100). Catalysed by 3-oxoacyl-[acyl-carrier protein] reductase: BsLM_3293, BsLM_3369, BsLM_1784, BsLM_1688, BsLM_2925, BsLM_1257.
- (3R)-3-Hydroxyacyl-[acyl-carrier protein] <=> trans-2,3-Dehydroacyl-[acyl-carrier protein]. (3R)-3-Hydroxyacyl-[acyl-carrier protein] <=> trans-2,3-Dehydroacyl-[acyl-carrier protein] + H2O (R10208, EC 4.2.1.59). Catalysed by 3-hydroxyacyl-[acyl-carrier-protein] dehydratase: BsLM_3659, BsLM_0425.
- trans-2,3-Dehydroacyl-[acyl-carrier protein] <=> Acyl-[acyl-carrier protein]. Acyl-[acyl-carrier protein] + NAD+ <=> trans-2,3-Dehydroacyl-[acyl-carrier protein] + NADH + H+ (R01403, EC 1.3.1.9). Catalysed by enoyl-[acyl-carrier protein] reductase I: BsLM_1226.
- trans-2,3-Dehydroacyl-[acyl-carrier protein] <=> Acyl-[acyl-carrier protein]. Acyl-[acyl-carrier protein] + NADP+ <=> trans-2,3-Dehydroacyl-[acyl-carrier protein] + NADPH + H+ (R01404, EC 1.3.1.10, 1.3.1.104). Catalysed by enoyl-[acyl-carrier protein] reductase I: BsLM_1226; enoyl-[acyl-carrier protein] reductase III: BsLM_0900.
- Hexadecanoyl-[acp] + Malonyl-[acyl-carrier protein] => 3-Oxostearoyl-[acp]. Hexadecanoyl-[acp] + Malonyl-[acyl-carrier protein] <=> 3-Oxostearoyl-[acp] + Acyl-carrier protein + CO2 (R07762, EC 2.3.1.179). Catalysed by 3-oxoacyl-[acyl-carrier-protein] synthase II: BsLM_1185.
- 3-Oxostearoyl-[acp] <=> (3R)-3-Hydroxyoctadecanoyl-[acyl-carrier protein]. 3-Oxostearoyl-[acp] + NADPH + H+ <=> (3R)-3-Hydroxyoctadecanoyl-[acyl-carrier protein] + NADP+ (R07763, EC 1.1.1.100). Catalysed by 3-oxoacyl-[acyl-carrier protein] reductase: BsLM_3293, BsLM_3369, BsLM_1784, BsLM_1688, BsLM_2925, BsLM_1257.
- (3R)-3-Hydroxyoctadecanoyl-[acyl-carrier protein] <=> (2E)-Octadecenoyl-[acp]. (3R)-3-Hydroxyoctadecanoyl-[acyl-carrier protein] <=> (2E)-Octadecenoyl-[acp] + H2O (R07764, EC 2.3.1.-, 4.2.1.-). Catalysed by 3-hydroxyacyl-[acyl-carrier-protein] dehydratase: BsLM_3659, BsLM_0425.
- (2E)-Octadecenoyl-[acp] <=> Octadecanoyl-[acyl-carrier protein]. (2E)-Octadecenoyl-[acp] + NADH + H+ <=> Octadecanoyl-[acyl-carrier protein] + NAD+ (R07765, EC 1.3.1.9). Catalysed by enoyl-[acyl-carrier protein] reductase I: BsLM_1226.
- Long-chain fatty acid => Long-chain acyl-CoA. ATP + Long-chain fatty acid + CoA <=> AMP + Diphosphate + Long-chain acyl-CoA (R00390, EC 6.2.1.3). Catalysed by long-chain-fatty-acid---CoA ligase: BsLM_1069, BsLM_2835.

Other genes on the map:
- BsLM_1689: acyl carrier protein [K02078]

Name of this pathway: Fatty acid biosynthesis - Bacillus sp. LM 4-2
KEGG pathway balm00061
Class: Metabolism > Lipid metabolism

Modules complete in this genome:
- beta-Oxidation, acyl-CoA synthesis (M00086)
- Fatty acid biosynthesis, initiation (M00082)
- Fatty acid biosynthesis, elongation (M00083)
